NAD de novo biosynthesis IV (anaerobic) in an organism or community that the file does not name
Subsystem of filtered-Reactions.tbl (DriesClose/Validation-PaRMMoSaHN), a genome-scale metabolic model of an organism or community that the file does not name. It holds 3 reactions and 2 genes.

1. ATP:nicotinamide-nucleotide adenylyltransferase, EC 2.7.7.18
   ATP + Nicotinamide ribonucleotide ⇌ PPi + NAD  (cytosol)
   Genes: KDHFCO_07675

2. ATP:nicotinamide-nucleotide adenylyltransferase, EC 2.7.7.18
   ATP + Nicotinate ribonucleotide ⇌ PPi + Deamido-NAD  (cytosol)
   Genes: KDHFCO_07675

3. deamido-NAD+:ammonia ligase (AMP-forming), EC 6.3.1.5
   ATP + NH3 + Deamido-NAD → PPi + 2 H+ + NAD + AMP  (cytosol)
   Genes: KDHFCO_07655

Genes: KDHFCO_07675, KDHFCO_07655